AGORA2 Olsenella sp SIT9: Butanoate metabolism
Organism: Olsenella sp SIT9
4 reactions and 4 genes.
Reactions are grouped by the subsystem they have in other AGORA2 strains.

1. Acetyl-CoA:butyrate-CoA transferase, reversible (BUTCTr), EC 2.8.3.8
   Acetate + Butanoyl-CoA ⇌ Acetyl-CoA + Butyrate  (cytoplasm)
   Genes: BN3001_RS01935

2. Acetyl-CoA:acetoacetyl-CoA transferase, reversible (ACACCTr), EC 2.8.3.8
   Acetoacetyl-CoA + Acetate ⇌ Acetoacetate + Acetyl-CoA  (cytoplasm)
   Genes: BN3001_RS01935

3. butyrate---acetoacetate CoA-transferase (BCOAACT), EC 2.8.3.9
   Acetoacetate + Butanoyl-CoA ⇌ Acetoacetyl-CoA + Butyrate  (cytoplasm)
   Genes: BN3001_RS01935

4. acetoacetyl-CoA reductase reversible (PHPB2i)
   Acetoacetyl-CoA + proton + Nicotinamide adenine dinucleotide phosphate - reduced → (S)-3-hydroxybutanoyl-CoA(4-) + Nicotinamide adenine dinucleotide phosphate  (cytoplasm)
   Genes: BN3001_RS02440 or BN3001_RS01940 or BN3001_RS01055